v4.1.2 (JBiaggi/GECKO): Transport, ER membrane to vacuolar membrane
Organism: Yarrowia lipolytica
14 reactions.

1. phosphatidate transport, ER membrane-vacuolar membrane
   phosphatidate [endoplasmic reticulum membrane] → phosphatidate [vacuolar membrane]
   Note: Collapsed lipid metabolism

2. phosphatidate transport, ER membrane-vacuolar membrane (reversible)
   phosphatidate [vacuolar membrane] → phosphatidate [endoplasmic reticulum membrane]
   Note: Collapsed lipid metabolism

3. 1-phosphatidyl-1D-myo-inositol transport, ER membrane-vacuolar membrane
   1-phosphatidyl-1D-myo-inositol [endoplasmic reticulum membrane] → 1-phosphatidyl-1D-myo-inositol [vacuolar membrane]
   Note: Collapsed lipid metabolism

4. 1-phosphatidyl-1D-myo-inositol transport, ER membrane-vacuolar membrane (reversible)
   1-phosphatidyl-1D-myo-inositol [vacuolar membrane] → 1-phosphatidyl-1D-myo-inositol [endoplasmic reticulum membrane]
   Note: Collapsed lipid metabolism

5. phosphatidyl-L-serine transport, ER membrane-vacuolar membrane
   phosphatidyl-L-serine [endoplasmic reticulum membrane] → phosphatidyl-L-serine [vacuolar membrane]
   Note: Collapsed lipid metabolism

6. phosphatidyl-L-serine transport, ER membrane-vacuolar membrane (reversible)
   phosphatidyl-L-serine [vacuolar membrane] → phosphatidyl-L-serine [endoplasmic reticulum membrane]
   Note: Collapsed lipid metabolism

7. phosphatidylethanolamine transport, vacuolar membrane-ER membrane
   phosphatidylethanolamine [vacuolar membrane] → phosphatidylethanolamine [endoplasmic reticulum membrane]
   Note: Collapsed lipid metabolism

8. phosphatidylethanolamine transport, vacuolar membrane-ER membrane (reversible)
   phosphatidylethanolamine [endoplasmic reticulum membrane] → phosphatidylethanolamine [vacuolar membrane]
   Note: Collapsed lipid metabolism

9. 1-phosphatidyl-1D-myo-inositol 3-phosphate transport, vacuolar membrane-ER membrane
   1-phosphatidyl-1D-myo-inositol 3-phosphate [vacuolar membrane] → 1-phosphatidyl-1D-myo-inositol 3-phosphate [endoplasmic reticulum membrane]
   Note: Collapsed lipid metabolism

10. 1-phosphatidyl-1D-myo-inositol 3-phosphate transport, vacuolar membrane-ER membrane (reversible)
   1-phosphatidyl-1D-myo-inositol 3-phosphate [endoplasmic reticulum membrane] → 1-phosphatidyl-1D-myo-inositol 3-phosphate [vacuolar membrane]
   Note: Collapsed lipid metabolism

11. 1-phosphatidyl-1D-myo-inositol 3-phosphate transport, vacuolar membrane-Golgi membrane
   1-phosphatidyl-1D-myo-inositol 3-phosphate [vacuolar membrane] → 1-phosphatidyl-1D-myo-inositol 3-phosphate [Golgi membrane]
   Note: Collapsed lipid metabolism

12. 1-phosphatidyl-1D-myo-inositol 3-phosphate transport, vacuolar membrane-Golgi membrane (reversible)
   1-phosphatidyl-1D-myo-inositol 3-phosphate [Golgi membrane] → 1-phosphatidyl-1D-myo-inositol 3-phosphate [vacuolar membrane]
   Note: Collapsed lipid metabolism

13. 1-phosphatidyl-1D-myo-inositol 3,5-bisphosphate transport, vacuolar membrane-cell envelope
   1-phosphatidyl-1D-myo-inositol 3,5-bisphosphate [vacuolar membrane] → 1-phosphatidyl-1D-myo-inositol 3,5-bisphosphate [cell envelope]
   Note: Collapsed lipid metabolism

14. 1-phosphatidyl-1D-myo-inositol 3,5-bisphosphate transport, vacuolar membrane-cell envelope (reversible)
   1-phosphatidyl-1D-myo-inositol 3,5-bisphosphate [cell envelope] → 1-phosphatidyl-1D-myo-inositol 3,5-bisphosphate [vacuolar membrane]
   Note: Collapsed lipid metabolism